AGORA2 Escherichia coli AA86: Urea cycle
Organism: Escherichia coli AA86
9 reactions and 20 genes.

1. N-acetylglutamate synthase (ACGS), EC 2.3.1.1
   Acetyl-CoA + L-glutamate => N-acetyl-L-glutamate(2-) + Coenzyme A + proton  (cytosol)
   Genes: 1004153.3.3023_1.peg

2. Acetylornithine deacetylase, reversible (ACODAr), EC 3.5.1.14, 3.5.1.16
   N(2)-acetyl-L-ornithine + Water <=> Acetate + Ornithine  (cytosol)
   Genes: 1004153.3.1902_10.peg or 1004153.3.2834_14.peg or 1004153.3.3585_8.peg

3. Glycine Amidinotransferase, Cytosolic (GLYAMDTRc), EC 2.1.4.1
   L-arginine + Glycine <=> guanidinoacetic acid + Ornithine  (cytosol)
   Genes: ECAA86_RS21020 or ECAA86_RS17615 or ECAA86_RS09860 or ECAA86_RS02395

4. ornithine carbamoyltransferase (OCBT), EC 2.1.3.3
   Carbamoyl phosphate + Ornithine <=> L-citrulline + proton + hydrogenphosphate  (cytosol)
   Genes: 1004153.3.4627_21.peg or 1004153.3.4632_21.peg

5. Ornithine Decarboxylase (ORNDC), EC 4.1.1.17
   proton + Ornithine => Carbon dioxide + Putrescine  (cytosol)
   Genes: (WP_001524296.1 or ECAA86_RS18190 or ECAA86_RS07515 or WP_000839801.1) or (ECAA86_RS08025 or WP_001120720.1)

6. Spermidine Synthase (SPMS), EC 2.5.1.16
   S-Adenosylmethioninamine + Putrescine => 5-Methylthioadenosine + proton + Spermidine  (cytosol)
   Genes: ECAA86_RS20495 or WP_000818398.1

7. N-acetyl-g-glutamyl-phosphate reductase (AGPR), EC 1.2.1.38
   2-acetamido-5-oxopentanoate + Nicotinamide adenine dinucleotide phosphate + hydrogenphosphate <=> N-acetyl-L-gamma-glutamyl phosphate(3-) + proton + Nicotinamide adenine dinucleotide phosphate - reduced  (cytosol)
   Genes: 1004153.3.4296_5.peg

8. Arginase (ARGN), EC 3.5.3.1
   L-arginine + Water => Ornithine + Urea  (cytosol)
   Genes: WP_071606920.1

9. L-Glutamate 5-Semialdehyde Dehydratase (Spontaneous) (G5SADs)
   L-Glutamate 5-semialdehyde => 1-Pyrroline-5-carboxylate + Water + proton  (cytosol)

Genes: 1004153.3.3023_1.peg, 1004153.3.1902_10.peg, 1004153.3.2834_14.peg, 1004153.3.3585_8.peg, 1004153.3.4296_5.peg, WP_071606920.1, ECAA86_RS21020, ECAA86_RS17615, ECAA86_RS09860, ECAA86_RS02395, 1004153.3.4627_21.peg, 1004153.3.4632_21.peg, WP_001524296.1, ECAA86_RS18190, ECAA86_RS07515, WP_000839801.1, ECAA86_RS08025, WP_001120720.1, ECAA86_RS20495, WP_000818398.1